# Metabolic pathways - Candidatus Portiera aleyrodidarum BT-B-HRs
KEGG pathway ple01100
Organism: Candidatus Portiera aleyrodidarum BT-B-HRs (Prokaryotes > Bacteria > other Gammaproteobacteria > Portiera)
Projected from a reference pathway through KEGG orthologs, so not all of it need apply to this organism.
Class: Pathway map

Shikimate pathway, phosphoenolpyruvate + erythrose-4P => chorismate (module M00022, complete in this genome)
Step 1: Phosphoenolpyruvate + D-Erythrose 4-phosphate <=> 2-Dehydro-3-deoxy-D-arabino-heptonate 7-phosphate. Phosphoenolpyruvate + D-Erythrose 4-phosphate + H2O <=> 2-Dehydro-3-deoxy-D-arabino-heptonate 7-phosphate + Orthophosphate (R01826, EC 2.5.1.54). Catalysed by 3-deoxy-7-phosphoheptulonate synthase: aroF (B186_176).
Step 2: 2-Dehydro-3-deoxy-D-arabino-heptonate 7-phosphate <=> 3-Dehydroquinate. 2-Dehydro-3-deoxy-D-arabino-heptonate 7-phosphate <=> 3-Dehydroquinate + Orthophosphate (R03083, EC 4.2.3.4). Catalysed by 3-dehydroquinate synthase: aroB (B186_169).
Step 3: 3-Dehydroquinate <=> 3-Dehydroshikimate. 3-Dehydroquinate <=> 3-Dehydroshikimate + H2O (R03084, EC 4.2.1.10). Catalysed by 3-dehydroquinate dehydratase II: aroQ (B186_207).
Step 4: 3-Dehydroshikimate <=> Shikimate. Shikimate + NADP+ <=> 3-Dehydroshikimate + NADPH + H+ (R02413, EC 1.1.1.25). Catalysed by shikimate dehydrogenase: aroE (B186_214).
Step 5: Shikimate <=> Shikimate 3-phosphate. ATP + Shikimate <=> ADP + Shikimate 3-phosphate (R02412, EC 2.7.1.71). Catalysed by shikimate kinase: aroK (B186_170).
Step 6: Shikimate 3-phosphate <=> 5-O-(1-Carboxyvinyl)-3-phosphoshikimate. Phosphoenolpyruvate + Shikimate 3-phosphate <=> Orthophosphate + 5-O-(1-Carboxyvinyl)-3-phosphoshikimate (R03460, EC 2.5.1.19). Catalysed by 3-phosphoshikimate 1-carboxyvinyltransferase: aroA (B186_154).
Step 7: 5-O-(1-Carboxyvinyl)-3-phosphoshikimate <=> Chorismate. 5-O-(1-Carboxyvinyl)-3-phosphoshikimate <=> Chorismate + Orthophosphate (R01714, EC 4.2.3.5). Catalysed by chorismate synthase: aroC (B186_161).

Tryptophan biosynthesis, chorismate => tryptophan (module M00023, complete in this genome)
Step 1: Chorismate <=> Anthranilate. Chorismate + Ammonia <=> Anthranilate + Pyruvate + H2O (R00985, EC 4.1.3.27). Catalysed by anthranilate synthase component I: trpE (B186_252); anthranilate synthase component II: trpG (B186_253). Alternatively: Chorismate + L-Glutamine <=> Anthranilate + Pyruvate + L-Glutamate (R00986, EC 4.1.3.27). Catalysed by anthranilate synthase component I: trpE; anthranilate synthase component II: trpG.
Step 2: Anthranilate <=> N-(5-Phospho-D-ribosyl)anthranilate. N-(5-Phospho-D-ribosyl)anthranilate + Diphosphate <=> Anthranilate + 5-Phospho-alpha-D-ribose 1-diphosphate (R01073, EC 2.4.2.18). Catalysed by anthranilate phosphoribosyltransferase: trpD (B186_254).
Step 3: N-(5-Phospho-D-ribosyl)anthranilate <=> 1-(2-Carboxyphenylamino)-1-deoxy-D-ribulose 5-phosphate (R03509, EC 5.3.1.24). Catalysed by phosphoribosylanthranilate isomerase: trpF (B186_040).
Step 4: 1-(2-Carboxyphenylamino)-1-deoxy-D-ribulose 5-phosphate <=> Indoleglycerol phosphate. 1-(2-Carboxyphenylamino)-1-deoxy-D-ribulose 5-phosphate <=> Indoleglycerol phosphate + CO2 + H2O (R03508, EC 4.1.1.48). Catalysed by indole-3-glycerol phosphate synthase: trpC (B186_255).
Step 5: Indoleglycerol phosphate <=> L-Tryptophan. L-Serine + Indoleglycerol phosphate <=> L-Tryptophan + D-Glyceraldehyde 3-phosphate + H2O (R02722, EC 4.2.1.20). Catalysed by tryptophan synthase alpha chain: trpA (B186_236); tryptophan synthase beta chain: trpB (B186_235).

Threonine biosynthesis, aspartate => homoserine => threonine (module M00018, complete in this genome)
Step 1: L-Aspartate <=> 4-Phospho-L-aspartate. ATP + L-Aspartate <=> ADP + 4-Phospho-L-aspartate (R00480, EC 2.7.2.4). Catalysed by aspartate kinase: B186_231.
Step 2: 4-Phospho-L-aspartate <=> L-Aspartate 4-semialdehyde. L-Aspartate 4-semialdehyde + Orthophosphate + NADP+ <=> 4-Phospho-L-aspartate + NADPH + H+ (R02291, EC 1.2.1.11). Catalysed by aspartate-semialdehyde dehydrogenase: asd (B186_038).
Step 3: L-Aspartate 4-semialdehyde <=> L-Homoserine. L-Homoserine + NAD+ <=> L-Aspartate 4-semialdehyde + NADH + H+ (R01773, EC 1.1.1.3). Catalysed by homoserine dehydrogenase: B186_293. Alternatively: L-Homoserine + NADP+ <=> L-Aspartate 4-semialdehyde + NADPH + H+ (R01775, EC 1.1.1.3). Catalysed by homoserine dehydrogenase: B186_293.
Step 4: L-Homoserine <=> O-Phospho-L-homoserine. ATP + L-Homoserine <=> ADP + O-Phospho-L-homoserine (R01771, EC 2.7.1.39). Catalysed by homoserine kinase type II: thrB (B186_275).
Step 5: O-Phospho-L-homoserine <=> L-Threonine. O-Phospho-L-homoserine + H2O <=> L-Threonine + Orthophosphate (R01466, EC 4.2.3.1). Catalysed by threonine synthase: thrC (B186_294).

Lycopene biosynthesis, geranylgeranyl-PP => lycopene (module M00097, complete in this genome)
Step 1: Geranylgeranyl diphosphate <=> Prephytoene diphosphate. 2 Geranylgeranyl diphosphate <=> Diphosphate + Prephytoene diphosphate (R02065, EC 2.5.1.32). Catalysed by 15-cis-phytoene synthase: crtB (B186_262).
Step 2: Prephytoene diphosphate <=> 15-cis-Phytoene. Prephytoene diphosphate <=> Diphosphate + 15-cis-Phytoene (R04218, EC 2.5.1.32). Catalysed by 15-cis-phytoene synthase: crtB.
Step 3: 15-cis-Phytoene <=> 15,9'-dicis-Phytofluene. Reaction R09653. No gene is listed for this step.
Step 4: 15,9'-dicis-Phytofluene <=> 9,15,9'-tricis-zeta-Carotene. Reaction R09654. No gene is listed for this step.
Step 5: 9,15,9'-tricis-zeta-Carotene <=> 9,9'-dicis-zeta-Carotene. Reaction R09655. No gene is listed for this step.
Step 6: 9,9'-dicis-zeta-Carotene <=> 7,9,9'-tricis-Neurosporene. Reaction R09656. No gene is listed for this step.
Step 7: 7,9,9'-tricis-Neurosporene <=> 7,9,7',9'-tetracis-Lycopene. Reaction R09658. No gene is listed for this step.
Step 8: 7,9,7',9'-tetracis-Lycopene <=> Lycopene. Reaction R07512. No gene is listed for this step.
Step 9: From the product of step 2: 15-cis-Phytoene <=> all-trans-Phytofluene. 15-cis-Phytoene + Acceptor <=> all-trans-Phytofluene + Reduced acceptor (R09692, EC 1.3.99.28, 1.3.99.29, 1.3.99.31). Catalysed by phytoene desaturase: crtI (B186_263).
Step 10: all-trans-Phytofluene <=> all-trans-zeta-Carotene. all-trans-Phytofluene + Acceptor <=> all-trans-zeta-Carotene + Reduced acceptor (R04787, EC 1.3.99.28, 1.3.99.29, 1.3.99.31). Catalysed by phytoene desaturase: crtI.
Step 11: all-trans-zeta-Carotene <=> all-trans-Neurosporene. all-trans-zeta-Carotene + Reduced acceptor + Oxygen <=> all-trans-Neurosporene + 2 H2O + Acceptor (R04798, EC 1.3.99.26, 1.3.99.28, 1.3.99.31). Catalysed by phytoene desaturase: crtI.
Step 12: all-trans-Neurosporene <=> Lycopene. all-trans-Neurosporene + Reduced acceptor + Oxygen <=> Lycopene + Acceptor + 2 H2O (R04800, EC 1.3.99.26, 1.3.99.31). Catalysed by phytoene desaturase: crtI.

Leucine biosynthesis, 2-oxoisovalerate => 2-oxoisocaproate (module M00432, complete in this genome)
Step 1: 3-Methyl-2-oxobutanoic acid + Acetyl-CoA <=> alpha-Isopropylmalate. alpha-Isopropylmalate + CoA <=> Acetyl-CoA + 3-Methyl-2-oxobutanoic acid + H2O (R01213, EC 2.3.3.13). Catalysed by 2-isopropylmalate synthase: leuA (B186_163).
Step 2: alpha-Isopropylmalate => (2R,3S)-3-Isopropylmalate. alpha-Isopropylmalate <=> 2-Isopropylmaleate + H2O (R03968, EC 4.2.1.33). Catalysed by 3-isopropylmalate/(R)-2-methylmalate dehydratase large subunit: leuC (B186_160); 3-isopropylmalate/(R)-2-methylmalate dehydratase small subunit: leuD (B186_036). Then: (2R,3S)-3-Isopropylmalate <=> 2-Isopropylmaleate + H2O (R04001, EC 4.2.1.33). Catalysed by 3-isopropylmalate/(R)-2-methylmalate dehydratase large subunit: leuC; 3-isopropylmalate/(R)-2-methylmalate dehydratase small subunit: leuD.
Step 3: (2R,3S)-3-Isopropylmalate <=> 4-Methyl-2-oxopentanoate. (2R,3S)-3-Isopropylmalate + NAD+ <=> (2S)-2-Isopropyl-3-oxosuccinate + NADH + H+ (R04426, EC 1.1.1.85). Catalysed by 3-isopropylmalate dehydrogenase: leuB (B186_037). Then: 4-Methyl-2-oxopentanoate + CO2 <=> (2S)-2-Isopropyl-3-oxosuccinate (R01652). Non-enzymatic.

Valine/isoleucine biosynthesis, pyruvate => valine / 2-oxobutanoate => isoleucine (module M00019, partly present)
Step 1: Pyruvate <=> (S)-2-Acetolactate. (S)-2-Acetolactate + CO2 <=> 2 Pyruvate (R00226, EC 2.2.1.6). Catalysed by acetolactate synthase I/II/III large subunit: ilvI (B186_287); acetolactate synthase I/III small subunit: ilvH (B186_288).
Step 2: (S)-2-Acetolactate <=> 3-Hydroxy-3-methyl-2-oxobutanoic acid (R05071, EC 1.1.1.86). Catalysed by ketol-acid reductoisomerase: ilvC (B186_289).
Step 3: 3-Hydroxy-3-methyl-2-oxobutanoic acid => (R)-2,3-Dihydroxy-3-methylbutanoate. (R)-2,3-Dihydroxy-3-methylbutanoate + NADP+ <=> 3-Hydroxy-3-methyl-2-oxobutanoic acid + NADPH + H+ (R04440, EC 1.1.1.86). Catalysed by ketol-acid reductoisomerase: ilvC.
- Alternative to steps 2-3: (S)-2-Acetolactate => (R)-2,3-Dihydroxy-3-methylbutanoate. (R)-2,3-Dihydroxy-3-methylbutanoate + NADP+ <=> (S)-2-Acetolactate + NADPH + H+ (R04439, EC 1.1.1.86). Catalysed by ketol-acid reductoisomerase: ilvC.
Step 4: (R)-2,3-Dihydroxy-3-methylbutanoate <=> 3-Methyl-2-oxobutanoic acid. (R)-2,3-Dihydroxy-3-methylbutanoate <=> 3-Methyl-2-oxobutanoic acid + H2O (R04441, EC 4.2.1.9). Catalysed by dihydroxy-acid dehydratase: ilvD (B186_047).
Step 5: 3-Methyl-2-oxobutanoic acid <=> L-Valine. Reaction R01214. No gene is listed for this step.
Step 6: New starting compound: 2-Oxobutanoate <=> (S)-2-Aceto-2-hydroxybutanoate. Pyruvate + 2-Oxobutanoate <=> (S)-2-Aceto-2-hydroxybutanoate + CO2 (R08648, EC 2.2.1.6). Catalysed by acetolactate synthase I/II/III large subunit: ilvI; acetolactate synthase I/III small subunit: ilvH.
Step 7: (S)-2-Aceto-2-hydroxybutanoate <=> (R)-3-Hydroxy-3-methyl-2-oxopentanoate (R05069, EC 1.1.1.86). Catalysed by ketol-acid reductoisomerase: ilvC.
Step 8: (R)-3-Hydroxy-3-methyl-2-oxopentanoate => (R)-2,3-Dihydroxy-3-methylpentanoate. (R)-2,3-Dihydroxy-3-methylpentanoate + NADP+ <=> (R)-3-Hydroxy-3-methyl-2-oxopentanoate + NADPH + H+ (R05068, EC 1.1.1.86). Catalysed by ketol-acid reductoisomerase: ilvC.
Step 9: (R)-2,3-Dihydroxy-3-methylpentanoate <=> (S)-3-Methyl-2-oxopentanoic acid. (R)-2,3-Dihydroxy-3-methylpentanoate <=> (S)-3-Methyl-2-oxopentanoic acid + H2O (R05070, EC 4.2.1.9). Catalysed by dihydroxy-acid dehydratase: ilvD.
Step 10: (S)-3-Methyl-2-oxopentanoic acid <=> L-Isoleucine. Reaction R02199. No gene is listed for this step.

Histidine biosynthesis, PRPP => histidine (module M00026, partly present)
Step 1: 5-Phospho-alpha-D-ribose 1-diphosphate <=> 1-(5-Phospho-D-ribosyl)-ATP. 1-(5-Phospho-D-ribosyl)-ATP + Diphosphate <=> ATP + 5-Phospho-alpha-D-ribose 1-diphosphate (R01071, EC 2.4.2.17). Catalysed by ATP phosphoribosyltransferase: hisG (B186_267); ATP phosphoribosyltransferase regulatory subunit: hisZ (B186_050).
Step 2: 1-(5-Phospho-D-ribosyl)-ATP <=> Phosphoribosyl-AMP. 1-(5-Phospho-D-ribosyl)-ATP + H2O <=> Phosphoribosyl-AMP + Diphosphate (R04035, EC 3.6.1.31). Catalysed by phosphoribosyl-ATP pyrophosphohydrolase: hisE (B186_174).
Step 3: Phosphoribosyl-AMP <=> 5-(5-Phospho-D-ribosylaminoformimino)-1-(5-phosphoribosyl)-imidazole-4-carboxamide. Phosphoribosyl-AMP + H2O <=> 5-(5-Phospho-D-ribosylaminoformimino)-1-(5-phosphoribosyl)-imidazole-4-carboxamide (R04037, EC 3.5.4.19). Catalysed by phosphoribosyl-AMP cyclohydrolase: hisI (B186_146).
Step 4: 5-(5-Phospho-D-ribosylaminoformimino)-1-(5-phosphoribosyl)-imidazole-4-carboxamide <=> N-(5'-Phospho-D-1'-ribulosylformimino)-5-amino-1-(5''-phospho-D-ribosyl)-4-imidazolecarboxamide (R04640, EC 5.3.1.16). Catalysed by phosphoribosylformimino-5-aminoimidazole carboxamide ribotide isomerase: hisA (B186_278).
Step 5: N-(5'-Phospho-D-1'-ribulosylformimino)-5-amino-1-(5''-phospho-D-ribosyl)-4-imidazolecarboxamide <=> D-erythro-1-(Imidazol-4-yl)glycerol 3-phosphate. N-(5'-Phospho-D-1'-ribulosylformimino)-5-amino-1-(5''-phospho-D-ribosyl)-4-imidazolecarboxamide + L-Glutamine <=> D-erythro-1-(Imidazol-4-yl)glycerol 3-phosphate + 1-(5'-Phosphoribosyl)-5-amino-4-imidazolecarboxamide + L-Glutamate (R04558, EC 4.3.2.10). Catalysed by imidazole glycerol-phosphate synthase subunit HisF: hisF (B186_277); imidazole glycerol-phosphate synthase subunit HisH: hisH (B186_280).
Step 6: D-erythro-1-(Imidazol-4-yl)glycerol 3-phosphate <=> 3-(Imidazol-4-yl)-2-oxopropyl phosphate. D-erythro-1-(Imidazol-4-yl)glycerol 3-phosphate <=> 3-(Imidazol-4-yl)-2-oxopropyl phosphate + H2O (R03457, EC 4.2.1.19). Catalysed by imidazoleglycerol-phosphate dehydratase: hisB (B186_281).
Step 7: 3-(Imidazol-4-yl)-2-oxopropyl phosphate <=> L-Histidinol phosphate. L-Histidinol phosphate + 2-Oxoglutarate <=> 3-(Imidazol-4-yl)-2-oxopropyl phosphate + L-Glutamate (R03243, EC 2.6.1.9). Catalysed by histidinol-phosphate aminotransferase: hisC (B186_276).
Step 8: L-Histidinol phosphate <=> L-Histidinol. Reaction R03013. No gene is listed for this step.
Step 9: L-Histidinol <=> L-Histidinal. Reaction R03012. No gene is listed for this step.
Step 10: L-Histidinal <=> L-Histidine. Reaction R01163. No gene is listed for this step.

Lysine biosynthesis, succinyl-DAP pathway, aspartate => lysine (module M00016, partly present)
Step 1: L-Aspartate <=> 4-Phospho-L-aspartate. Reaction R00480 (B186_231), as in step 1 of module M00018.
Step 2: 4-Phospho-L-aspartate <=> L-Aspartate 4-semialdehyde. Reaction R02291 (asd), as in step 2 of module M00018.
Step 3: L-Aspartate 4-semialdehyde <=> (2S,4S)-4-Hydroxy-2,3,4,5-tetrahydrodipicolinate. L-Aspartate 4-semialdehyde + Pyruvate <=> (2S,4S)-4-Hydroxy-2,3,4,5-tetrahydrodipicolinate + H2O (R10147, EC 4.3.3.7). Catalysed by 4-hydroxy-tetrahydrodipicolinate synthase: dapA (B186_152).
Step 4: (2S,4S)-4-Hydroxy-2,3,4,5-tetrahydrodipicolinate <=> 2,3,4,5-Tetrahydrodipicolinate. Reaction R04198 or R04199. No gene is listed for this step.
Step 5: 2,3,4,5-Tetrahydrodipicolinate <=> N-Succinyl-2-L-amino-6-oxoheptanedioate. Succinyl-CoA + 2,3,4,5-Tetrahydrodipicolinate + H2O <=> CoA + N-Succinyl-2-L-amino-6-oxoheptanedioate (R04365, EC 2.3.1.117). Catalysed by 2,3,4,5-tetrahydropyridine-2,6-dicarboxylate N-succinyltransferase: dapD (B186_183).
Step 6: N-Succinyl-2-L-amino-6-oxoheptanedioate <=> N-Succinyl-LL-2,6-diaminoheptanedioate. N-Succinyl-LL-2,6-diaminoheptanedioate + 2-Oxoglutarate <=> N-Succinyl-2-L-amino-6-oxoheptanedioate + L-Glutamate (R04475, EC 2.6.1.17). Catalysed by acetylornithine/N-succinyldiaminopimelate aminotransferase: argD (B186_240).
Step 7: N-Succinyl-LL-2,6-diaminoheptanedioate <=> LL-2,6-Diaminoheptanedioate. N-Succinyl-LL-2,6-diaminoheptanedioate + H2O <=> Succinate + LL-2,6-Diaminoheptanedioate (R02734, EC 3.5.1.18). Catalysed by succinyl-diaminopimelate desuccinylase: dapE (B186_184).
Step 8: LL-2,6-Diaminoheptanedioate <=> meso-2,6-Diaminoheptanedioate. Reaction R02735. No gene is listed for this step.
Step 9: meso-2,6-Diaminoheptanedioate <=> L-Lysine. Reaction R00451. No gene is listed for this step.

Pentose phosphate pathway, oxidative phase, glucose-6P => ribulose-5P (module M00006, partly present)
Step 1: beta-D-Glucose 6-phosphate <=> D-Glucono-1,5-lactone 6-phosphate. beta-D-Glucose 6-phosphate + NADP+ <=> D-Glucono-1,5-lactone 6-phosphate + NADPH + H+ (R02736, EC 1.1.1.363, 1.1.1.49). Catalysed by glucose-6-phosphate 1-dehydrogenase: zwf (B186_211). Alternatively: beta-D-Glucose 6-phosphate + NAD+ <=> D-Glucono-1,5-lactone 6-phosphate + NADH + H+ (R10907, EC 1.1.1.363). Catalysed by glucose-6-phosphate 1-dehydrogenase: zwf.
Step 2: D-Glucono-1,5-lactone 6-phosphate <=> 6-Phospho-D-gluconate. Reaction R02035. No gene is listed for this step.
Step 3: 6-Phospho-D-gluconate <=> D-Ribulose 5-phosphate. 6-Phospho-D-gluconate + NADP+ <=> D-Ribulose 5-phosphate + CO2 + NADPH + H+ (R01528, EC 1.1.1.44). Catalysed by 6-phosphogluconate dehydrogenase: B186_062. Alternatively: 6-Phospho-D-gluconate + NAD+ <=> D-Ribulose 5-phosphate + CO2 + NADH + H+ (R10221, EC 1.1.1.343). Catalysed by 6-phosphogluconate dehydrogenase: B186_062.

Isoleucine biosynthesis, pyruvate => 2-oxobutanoate (module M00535, partly present)
Step 1: Pyruvate <=> (R)-2-Methylmalate. Reaction R07399. No gene is listed for this step.
Step 2: (R)-2-Methylmalate <=> 2-Methylmaleate. (R)-2-Methylmalate <=> 2-Methylmaleate + H2O (R03896, EC 4.2.1.35). Catalysed by 3-isopropylmalate/(R)-2-methylmalate dehydratase large subunit: leuC; 3-isopropylmalate/(R)-2-methylmalate dehydratase small subunit: leuD.
Step 3: 2-Methylmaleate <=> D-erythro-3-Methylmalate. 2-Methylmaleate + H2O <=> D-erythro-3-Methylmalate (R03898, EC 4.2.1.35). Catalysed by 3-isopropylmalate/(R)-2-methylmalate dehydratase large subunit: leuC; 3-isopropylmalate/(R)-2-methylmalate dehydratase small subunit: leuD.
Step 4: D-erythro-3-Methylmalate <=> 2-Oxobutanoate. 2-Oxobutanoate + CO2 + NADH + H+ <=> D-erythro-3-Methylmalate + NAD+ (R00994, EC 1.1.1.85). Catalysed by 3-isopropylmalate dehydrogenase: leuB.

Ornithine-ammonia cycle (module M00978, partly present)
Step 1: Ammonia <=> L-Glutamine. Reaction R00253. No gene is listed for this step.
Step 2: L-Glutamine <=> Carbamoyl phosphate. 2 ATP + L-Glutamine + HCO3- + H2O <=> 2 ADP + Orthophosphate + L-Glutamate + Carbamoyl phosphate (R00575, EC 6.3.5.5). Catalysed by carbamoyl-phosphate synthase large subunit: carB (B186_190); carbamoyl-phosphate synthase small subunit: carA (B186_189).
Step 3: Carbamoyl phosphate <=> L-Citrulline. Carbamoyl phosphate + L-Ornithine <=> Orthophosphate + L-Citrulline (R01398, EC 2.1.3.3). Catalysed by ornithine carbamoyltransferase: B186_035.
Step 4: L-Citrulline <=> N-(L-Arginino)succinate. ATP + L-Citrulline + L-Aspartate <=> AMP + Diphosphate + N-(L-Arginino)succinate (R01954, EC 6.3.4.5). Catalysed by argininosuccinate synthase: argG (B186_244).
Step 5: N-(L-Arginino)succinate <=> L-Arginine. Reaction R01086. No gene is listed for this step.
Step 6: L-Arginine <=> CO2 + Ammonia. Reaction R13308. No gene is listed for this step.

Lipoic acid biosynthesis, plants and bacteria, octanoyl-ACP => dihydrolipoyl-E2/H (module M00881, partly present)
Step 1: Octanoyl-[acp] <=> [Lipoyl-carrier protein E2]-N6-octanoyl-L-lysine. Reaction R12427. No gene is listed for this step.
Step 2: [Lipoyl-carrier protein E2]-N6-octanoyl-L-lysine <=> Enzyme N6-(dihydrolipoyl)lysine. [Lipoyl-carrier protein E2]-N6-octanoyl-L-lysine + [Fe-S] cluster scaffold protein carrying a [4Fe-4S]2+ cluster + 2 S-Adenosyl-L-methionine + 2 Reduced [2Fe-2S] ferredoxin + 8 H+ <=> Enzyme N6-(dihydrolipoyl)lysine + [Fe-S] cluster scaffold protein + 2 Hydrogen sulfide + 4 Fe2+ + 2 L-Methionine + 2 5'-Deoxyadenosine + 2 Oxidized [2Fe-2S] ferredoxin (R12423, EC 2.8.1.8). Catalysed by lipoyl synthase: lipA (B186_229).
Step 3: From the substrate of step 1: Octanoyl-[acp] <=> [Glycine cleavage system H]-N6-octanoyl-L-lysine. Reaction R12428. No gene is listed for this step.
Step 4: [Glycine cleavage system H]-N6-octanoyl-L-lysine <=> Dihydrolipoylprotein. [Glycine cleavage system H]-N6-octanoyl-L-lysine + [Fe-S] cluster scaffold protein carrying a [4Fe-4S]2+ cluster + 2 S-Adenosyl-L-methionine + 2 Reduced [2Fe-2S] ferredoxin + 8 H+ <=> Dihydrolipoylprotein + [Fe-S] cluster scaffold protein + 2 Hydrogen sulfide + 4 Fe2+ + 2 L-Methionine + 2 5'-Deoxyadenosine + 2 Oxidized [2Fe-2S] ferredoxin (R12424, EC 2.8.1.8). Catalysed by lipoyl synthase: lipA.

Zeaxanthin biosynthesis, lycopene => beta-carotene => zeaxanthin (module M01045, partly present)
Step 1: Lycopene <=> gamma-Carotene (R05341, EC 5.5.1.19). Catalysed by lycopene beta-cyclase: crtY (B186_261).
Step 2: gamma-Carotene <=> beta-Carotene (R03824, EC 5.5.1.19). Catalysed by lycopene beta-cyclase: crtY.
Step 3: beta-Carotene => beta-Cryptoxanthin. Reaction R07558. No gene is listed for this step.
Step 4: beta-Cryptoxanthin => Zeaxanthin. Reaction R07559. No gene is listed for this step.

Further reactions
- alpha-D-Glucose <=> alpha-D-Glucose 6-phosphate. ATP + alpha-D-Glucose <=> ADP + alpha-D-Glucose 6-phosphate (R01786, EC 2.7.1.2). Catalysed by glucokinase: glk (B186_212).
- L-Glutamate <=> L-Glutamyl-tRNA(Glu). tRNA(Glu) + L-Glutamate + ATP <=> L-Glutamyl-tRNA(Glu) + Diphosphate + AMP (R05578, EC 6.1.1.17). Catalysed by glutamyl-tRNA synthetase: gltX (B186_122).
- Glycine <=> Ammonia. Glycine + Tetrahydrofolate + NAD+ <=> 5,10-Methylenetetrahydrofolate + Ammonia + CO2 + NADH + H+ (R01221, EC 1.4.1.27). Catalysed by dihydrolipoyl dehydrogenase: lpd (B186_125).
- L-Homocysteine <=> L-Methionine. 5-Methyltetrahydropteroyltri-L-glutamate + L-Homocysteine <=> Tetrahydropteroyltri-L-glutamate + L-Methionine (R04405, EC 2.1.1.14). Catalysed by 5-methyltetrahydropteroyltriglutamate--homocysteine methyltransferase: metE (B186_175).
- Enzyme N6-(dihydrolipoyl)lysine <=> Enzyme N6-(lipoyl)lysine. Enzyme N6-(dihydrolipoyl)lysine + NAD+ <=> Enzyme N6-(lipoyl)lysine + NADH + H+ (R07618, EC 1.8.1.4). Catalysed by dihydrolipoyl dehydrogenase: lpd.
- N-Acetyl-L-glutamate 5-semialdehyde <=> N-Acetylornithine. N-Acetylornithine + 2-Oxoglutarate <=> N-Acetyl-L-glutamate 5-semialdehyde + L-Glutamate (R02283, EC 2.6.1.11). Catalysed by acetylornithine/N-succinyldiaminopimelate aminotransferase: argD.
- Anthraniloyl-CoA <=> 2-Methylquinolin-4-ol. Anthraniloyl-CoA + 2 Malonyl-CoA <=> 2-Methylquinolin-4-ol + 3 CO2 + 3 CoA (R12049, EC 2.3.1.-). Catalysed by acyl carrier protein: acpP (B186_164).
- Indoleglycerol phosphate <=> Indole. Indoleglycerol phosphate <=> Indole + D-Glyceraldehyde 3-phosphate (R02340, EC 4.2.1.20). Catalysed by tryptophan synthase alpha chain: trpA; tryptophan synthase beta chain: trpB.
- 5,10-Methylenetetrahydrofolate <=> 5-Methyltetrahydrofolate. 5-Methyltetrahydrofolate + NAD+ <=> 5,10-Methylenetetrahydrofolate + NADH + H+ (R07168, EC 1.5.1.54). Catalysed by methylenetetrahydrofolate reductase (NADH): metF (B186_209).
- L-Threonine <=> 2-Oxobutanoate. L-Threonine <=> 2-Oxobutanoate + Ammonia (R00996, EC 4.3.1.19). Catalysed by threonine dehydratase: ilvA (B186_022).
- L-Tyrosine <=> 3-(4-Hydroxyphenyl)pyruvate. L-Tyrosine + 2-Oxoglutarate <=> 3-(4-Hydroxyphenyl)pyruvate + L-Glutamate (R00734, EC 2.6.1.9). Catalysed by histidinol-phosphate aminotransferase: hisC.
- L-Serine <=> Pyruvate. L-Serine <=> Pyruvate + Ammonia (R00220, EC 4.3.1.19). Catalysed by threonine dehydratase: ilvA.
- Dihydrolipoylprotein <=> Lipoylprotein. Dihydrolipoylprotein + NAD+ <=> Lipoylprotein + NADH + H+ (R03815, EC 1.8.1.4). Catalysed by dihydrolipoyl dehydrogenase: lpd.
- delta-Carotene <=> alpha-Carotene (R06962, EC 5.5.1.19). Catalysed by lycopene beta-cyclase: crtY.
- Chorismate <=> Prephenate (R01715, EC 5.4.99.5). Catalysed by chorismate mutase / prephenate dehydratase: pheA (B186_155).
- Prephenate <=> Phenylpyruvate. Prephenate <=> Phenylpyruvate + H2O + CO2 (R01373, EC 4.2.1.51). Catalysed by chorismate mutase / prephenate dehydratase: pheA.
- Phenylpyruvate <=> L-Phenylalanine. L-Phenylalanine + 2-Oxoglutarate <=> Phenylpyruvate + L-Glutamate (R00694, EC 2.6.1.9). Catalysed by histidinol-phosphate aminotransferase: hisC.
- L-Arogenate <=> L-Phenylalanine. L-Arogenate <=> L-Phenylalanine + H2O + CO2 (R00691, EC 4.2.1.51). Catalysed by chorismate mutase / prephenate dehydratase: pheA.
- Ubiquinone + NADH + H+ => Ubiquinol + NAD+. Ubiquinone + NADH + H+ + 4 H+ <=> Ubiquinol + NAD+ + 4 H+ (R11945, EC 7.1.1.2). Catalysed by NADH-quinone oxidoreductase subunit A: nuoA (B186_015); NADH-quinone oxidoreductase subunit B: nuoB (B186_014); NADH-quinone oxidoreductase subunit E: nuoE (B186_012); NADH-quinone oxidoreductase subunit F: nuoF (B186_011); NADH-quinone oxidoreductase subunit G: nuoG (B186_010); NADH-quinone oxidoreductase subunit H: nuoH (B186_009); NADH-quinone oxidoreductase subunit I: nuoI (B186_008); NADH-quinone oxidoreductase subunit J: nuoJ (B186_007); NADH-quinone oxidoreductase subunit K: nuoK (B186_006); NADH-quinone oxidoreductase subunit L: nuoL (B186_005); NADH-quinone oxidoreductase subunit M: nuoM (B186_004); NADH-quinone oxidoreductase subunit N: nuoN (B186_003); NADH-quinone oxidoreductase subunit C/D: nuoC (B186_013).
- D-Ribose 5-phosphate <=> 5-Phospho-alpha-D-ribose 1-diphosphate. ATP + D-Ribose 5-phosphate <=> AMP + 5-Phospho-alpha-D-ribose 1-diphosphate (R01049, EC 2.7.6.1). Catalysed by ribose-phosphate pyrophosphokinase: prs (B186_259).
- 2-Oxoadipate <=> Glutaryl-CoA. 2-Oxoadipate + CoA + NAD+ <=> Glutaryl-CoA + CO2 + NADH + H+ (R01933, EC 1.2.1.-). Catalysed by dihydrolipoyl dehydrogenase: lpd; 2-oxoglutarate dehydrogenase E2 component (dihydrolipoamide succinyltransferase): sucB (B186_124).
- L-Glutamate <=> L-Glutamine. L-Glutamine + H2O <=> L-Glutamate + Ammonia (R00256, EC 6.3.5.5). Catalysed by carbamoyl-phosphate synthase large subunit: carB; carbamoyl-phosphate synthase small subunit: carA.
- Pyruvate <=> Acetyl-CoA. Pyruvate + CoA + NAD+ <=> Acetyl-CoA + CO2 + NADH + H+ (R00209, EC 1.2.1.104). Catalysed by pyruvate dehydrogenase E1 component: aceE (B186_151); dihydrolipoyl dehydrogenase: lpd; pyruvate dehydrogenase E2 component (dihydrolipoyllysine-residue acetyltransferase): aceF (B186_150).
- 2-Oxoglutarate <=> Succinyl-CoA. 2-Oxoglutarate + CoA + NAD+ <=> Succinyl-CoA + CO2 + NADH + H+ (R08549, EC 1.2.1.105). Catalysed by 2-oxoglutarate dehydrogenase E1 component: sucA (B186_123); dihydrolipoyl dehydrogenase: lpd; 2-oxoglutarate dehydrogenase E2 component (dihydrolipoamide succinyltransferase): sucB.
- beta-D-Glucose <=> beta-D-Glucose 6-phosphate. ATP + beta-D-Glucose <=> ADP + beta-D-Glucose 6-phosphate (R01600, EC 2.7.1.2). Catalysed by glucokinase: glk.
- Heme <=> Heme O. Heme + H2O + trans,trans-Farnesyl diphosphate <=> Heme O + Diphosphate (R07411, EC 2.5.1.141). Catalysed by heme o synthase: cyoE (B186_138).
- Links Ubiquinol and Ubiquinone. 2 Ubiquinol + Oxygen + 8 H+ <=> 2 Ubiquinone + 2 H2O + 8 H+ (R11335, EC 7.1.1.3). Catalysed by cytochrome o ubiquinol oxidase subunit II: cyoA (B186_134); cytochrome o ubiquinol oxidase subunit I: cyoB (B186_135).
- Indole <=> L-Tryptophan. L-Serine + Indole <=> L-Tryptophan + H2O (R00674, EC 4.2.1.20). Catalysed by tryptophan synthase alpha chain: trpA; tryptophan synthase beta chain: trpB.
- Cardiolipin <=> Phosphatidylglycerol. 2 Phosphatidylglycerol <=> Cardiolipin + Glycerol (R07390, EC 2.7.8.-). Catalysed by cardiolipin synthase A/B: cls (B186_222).
- D-Glucose 6-phosphate <=> D-Glucose. ATP + D-Glucose <=> ADP + D-Glucose 6-phosphate (R00299, EC 2.7.1.2). Catalysed by glucokinase: glk.
- Carbamate <=> Carbamoyl phosphate. ATP + Carbamate <=> ADP + Carbamoyl phosphate (R01395, EC 6.3.5.5). Catalysed by carbamoyl-phosphate synthase large subunit: carB; carbamoyl-phosphate synthase small subunit: carA.
- L-Selenocysteine <=> L-Alanine + Hydrogen selenide. L-Selenocysteine + Reduced acceptor <=> Hydrogen selenide + L-Alanine + Acceptor (R03599, EC 4.4.1.16). Catalysed by cysteine desulfurase / selenocysteine lyase: sufS (B186_054).
- Glutaminyl-tRNA <=> L-Glutamine. ATP + L-Glutamine + tRNA(Gln) <=> AMP + Diphosphate + Glutaminyl-tRNA (R03652, EC 6.1.1.18). Catalysed by glutaminyl-tRNA synthetase: glnS (B186_215).
- Glutaminyl-tRNA <=> L-Glutamyl-tRNA(Gln). Glutaminyl-tRNA + L-Glutamate + Orthophosphate + ADP <=> L-Glutamyl-tRNA(Gln) + L-Glutamine + ATP + H2O (R03905, EC 6.3.5.7). Catalysed by aspartyl-tRNA(Asn)/glutamyl-tRNA(Gln) amidotransferase subunit A: gatA (B186_265); aspartyl-tRNA(Asn)/glutamyl-tRNA(Gln) amidotransferase subunit B: gatB (B186_264).
- Selenohomocysteine <=> L-Selenomethionine. Selenohomocysteine + 5-Methyltetrahydropteroyltri-L-glutamate <=> L-Selenomethionine + Tetrahydropteroyltri-L-glutamate (R09365, EC 2.1.1.14). Catalysed by 5-methyltetrahydropteroyltriglutamate--homocysteine methyltransferase: metE.

Other genes on the map
- atpB (B186_027): F-type H+-transporting ATPase subunit a [K02108]
- atpF (B186_029): F-type H+-transporting ATPase subunit b [K02109]
- atpE (B186_028): F-type H+-transporting ATPase subunit c [K02110]
- atpA (B186_031): F-type H+/Na+-transporting ATPase subunit alpha [K02111; EC 7.1.2.2, 7.2.2.1]
- atpD (B186_033): F-type H+/Na+-transporting ATPase subunit beta [K02112; EC 7.1.2.2, 7.2.2.1]
- atpH (B186_030): F-type H+-transporting ATPase subunit delta [K02113]
- atpC (B186_034): F-type H+-transporting ATPase subunit epsilon [K02114]
- atpG (B186_032): F-type H+-transporting ATPase subunit gamma [K02115]
- cyoC (B186_136): cytochrome o ubiquinol oxidase subunit III [K02299]
- cyoD (B186_137): cytochrome o ubiquinol oxidase subunit IV [K02300]

Modules complete in this genome
- Shikimate pathway, phosphoenolpyruvate + erythrose-4P => chorismate (M00022)
- Tryptophan biosynthesis, chorismate => tryptophan (M00023)
- NADH:quinone oxidoreductase, prokaryotes (M00144)
- PRPP biosynthesis, ribose-5P => PRPP (M00005)
- Threonine biosynthesis, aspartate => homoserine => threonine (M00018)
- Lycopene biosynthesis, geranylgeranyl-PP => lycopene (M00097)
- Cytochrome o ubiquinol oxidase (M00417)
- F-type ATPase, prokaryotes and chloroplasts (M00157)
- Leucine biosynthesis, 2-oxoisovalerate => 2-oxoisocaproate (M00432)
- Pyruvate oxidation, pyruvate => acetyl-CoA (M00307)
